One subsystem of 1906168.0 (lanl/friendlyNets), a genome-scale metabolic model of Candidatus Gastranaerophilales bacterium MH_37: 13 reactions and 16 genes.
The model file names no subsystems; reactions are grouped by the subsystem or pathway that their identifiers have in BiGG, VMH, KEGG or MetaCyc, so a group may be only a fragment of its pathway.

1. GTP 8,9-hydrolase, EC 3.5.4.16
   H2O + GTP => Formamidopyrimidine nucleoside triphosphate  (cytosol)
   Genes: MCX4274207.1

2. formamidopyrimidine nucleoside triphosphate amidohydrolase, EC 3.5.4.16
   Formamidopyrimidine nucleoside triphosphate + H2O <=> 2,5-Diaminopyrimidine nucleoside triphosphate + Formate + H+  (cytosol)
   Genes: MCX4274207.1

3. 2,5-Diaminopyrimidine nucleoside triphosphate mutase, EC 3.5.4.16
   2,5-Diaminopyrimidine nucleoside triphosphate <=> 2,5-Diamino-6-(5'-triphosphoryl-3',4'-trihydroxy-2'-oxopentyl)- amino-4-oxopyrimidine  (cytosol)
   Genes: MCX4274207.1

4. 2-Amino-4-hydroxy-6-(erythro-1,2,3-trihydroxypropyl) dihydropteridine triphosphate hydrolase, EC 3.5.4.16
   2,5-Diamino-6-(5'-triphosphoryl-3',4'-trihydroxy-2'-oxopentyl)- amino-4-oxopyrimidine => 7,8-Dihydroneopterin 3'-triphosphate + H2O  (cytosol)
   Genes: MCX4274207.1 or MCX4274963.1

5. 2-Amino-4-hydroxy-6-(erythro-1,2,3-trihydroxypropyl) dihydropteridine triphosphate phosphohydrolase (alkaline optimum), EC 3.1.3.1
   3 H2O + 7,8-Dihydroneopterin 3'-triphosphate => Dihydroneopterin + 3 Phosphate + 3 H+  (cytosol)
   Genes: MCX4274941.1 or MCX4275087.1 or MCX4274928.1 or MCX4274523.1 or MCX4274923.1 or MCX4274942.1 or MCX4275088.1 or MCX4275420.1 or MCX4274921.1

6. 2-amino-4-hydroxy-6-(D-erythro-1,2,3-trihydroxypropyl)-7,8-dihydropteridine glycolaldehyde-lyase, EC 4.1.2.25
   Dihydroneopterin => Glycolaldehyde + 6-hydroxymethyl dihydropterin  (cytosol)

7. ATP:2-amino-4-hydroxy-6-hydroxymethyl-7,8-dihydropteridine 6'-pyrophosphotransferase, EC 2.7.6.3
   6-hydroxymethyl dihydropterin + ATP => AMP + H+ + 2-Amino-4-hydroxy-6-hydroxymethyl-7-8-dihydropteridinediphosphate  (cytosol)
   Genes: MCX4275196.1 or MCX4276129.1

8. 2-amino-4-hydroxy-6-hydroxymethyl-7,8-dihydropteridine-diphosphate:4-aminobenzoate 2-amino-4-hydroxydihydropteridine-6-methenyltransferase, EC 2.5.1.15
   ABEE + 2-Amino-4-hydroxy-6-hydroxymethyl-7-8-dihydropteridinediphosphate => PPi + H+ + Dihydropteroate  (cytosol)
   Genes: MCX4275196.1 or MCX4276129.1 or MCX4276131.1 or MCX4275248.1

9. 2-amino-4-hydroxy-6-hydroxymethyl-7,8-dihydropteridine:4-aminobenzoate 2-amino-4-hydroxydihydropteridine-6-methenyltransferase, EC 2.5.1.15
   ABEE + 6-hydroxymethyl dihydropterin <=> H2O + Dihydropteroate  (cytosol)
   Genes: MCX4275196.1 or MCX4276129.1 or MCX4276131.1 or MCX4275248.1

10. 7,8-dihydropteroate:L-glutamate ligase (ADP-forming), EC 6.3.2.12, 6.3.2.17
   ATP + L-Glutamate + Dihydropteroate => Dihydrofolate + ADP + Phosphate + H+  (cytosol)
   Genes: MCX4274426.1 and MCX4274426.1

11. chorismate:L-glutamine aminotransferase, EC 2.6.1.85
   L-Glutamine + Chorismate => L-Glutamate + ADC  (cytosol)

12. Tetrahydrofolate:L-glutamate gamma-ligase (ADP-forming), EC 6.3.2.17
   ATP + L-Glutamate + Tetrahydrofolate => THF-L-glutamate + ADP + Phosphate + H+  (cytosol)
   Genes: MCX4274426.1

13. 4-amino-4-deoxychorismate pyruvate-lyase, EC 4.1.3.38
   ADC => Pyruvate + H+ + ABEE  (cytosol)

Genes: MCX4275196.1, MCX4276129.1, MCX4276131.1, MCX4275248.1, MCX4274207.1, MCX4274963.1, MCX4274941.1, MCX4275087.1, MCX4274928.1, MCX4274523.1, MCX4274923.1, MCX4274942.1, MCX4275088.1, MCX4275420.1, MCX4274921.1, MCX4274426.1

Subsystem: Folate biosynthesis